EMBL GEMs Ureibacillus thermosphaericus str Thermo BF: Transport
Organism: Ureibacillus thermosphaericus str Thermo BF
65 reactions and 75 genes.
The model file names no subsystems; reactions are grouped by the subsystem or pathway that their identifiers have in BiGG, VMH, KEGG or MetaCyc, so a group may be only a fragment of its pathway.

1. 2 Phosphoglycolate transport inout via proton symport
   H+ [extracellular space] + 2-Phosphoglycolate [extracellular space] <-> 2-Phosphoglycolate [cytosol] + H+ [cytosol]

2. L arabinitol transport via passive diffusion
   L Arabinitol [extracellular space] <-> L Arabinitol [cytosol]

3. L-alanine transport via ABC system
   ATP [cytosol] + H2O [cytosol] + L-Alanine [extracellular space] -> ADP [cytosol] + L-Alanine [cytosol] + H+ [cytosol] + Phosphate [cytosol]
   Genes: WP_016837804.1 and WP_016838510.1 and WP_016838511.1 and WP_016838512.1 and WP_016838513.1

4. L aspartate reversible transport via proton symport
   L-Aspartate [extracellular space] + H+ [extracellular space] <-> L-Aspartate [cytosol] + H+ [cytosol]
   Genes: WP_016836749.1

5. Beta Alanine transport in via proton symport
   Beta-Alanine [extracellular space] + H+ [extracellular space] -> Beta-Alanine [cytosol] + H+ [cytosol]
   Genes: WP_016839088.1

6. R R  butanediol transport
   R R 2 3 Butanediol [cytosol] <-> R R 2 3 Butanediol [extracellular space]

7. Cadmium transport out via ABC system, EC 3.6.3.46
   ATP [cytosol] + Cadmium [cytosol] + H2O [cytosol] -> ADP [cytosol] + H+ [cytosol] + Phosphate [cytosol] + Cadmium [extracellular space]
   Genes: WP_016837892.1

8. Cadminum transport out via antiport
   Cadmium [cytosol] + H+ [extracellular space] + Potassium [extracellular space] -> H+ [cytosol] + Potassium [cytosol] + Cadmium [extracellular space]
   Genes: WP_016838937.1

9. Citrate transport in via Ni complex
   Citrate [extracellular space] + H+ [extracellular space] + Nickel [extracellular space] -> Citrate [cytosol] + H+ [cytosol] + Nickel [cytosol]

10. Cobalt transport via ABC system
   ATP [cytosol] + H2O [cytosol] + Co2+ [extracellular space] -> ADP [cytosol] + Co2+ [cytosol] + H+ [cytosol] + Phosphate [cytosol]
   Genes: (WP_016837776.1 and WP_016837777.1 and WP_016837778.1) or (WP_016839396.1 and WP_016839397.1 and WP_016839398.1)

11. Chromate transport out via proton antiport
   H+ [extracellular space] + Chromate [cytosol] -> H+ [cytosol] + Chromate [extracellular space]
   Genes: WP_016838807.1 or WP_016838808.1

12. Copper export via ATPase, EC 3.6.3.4
   ATP [cytosol] + Cu2+ [cytosol] + H2O [cytosol] -> ADP [cytosol] + H+ [cytosol] + Phosphate [cytosol] + Cu2+ [extracellular space]
   Genes: WP_016837350.1

13. D-alanine transport via proton symport
   D-Alanine [extracellular space] + H+ [extracellular space] <-> D-Alanine [cytosol] + H+ [cytosol]
   Genes: WP_016836890.1 or WP_016837045.1

14. Dipeptide transport via ABC system  cgly
   ATP [cytosol] + H2O [cytosol] + Cys-Gly [extracellular space] -> ADP [cytosol] + Cys-Gly [cytosol] + H+ [cytosol] + Phosphate [cytosol]
   Genes: WP_016837968.1 and WP_016837969.1 and WP_016837970.1 and WP_016837971.1

15. D-serine transport via proton symport
   H+ [extracellular space] + D-Serine [extracellular space] <-> H+ [cytosol] + D-Serine [cytosol]
   Genes: WP_016836890.1

16. Iron  III  dicitrate transport via ABC system
   ATP [cytosol] + H2O [cytosol] + 2 Citrate [extracellular space] + Fe3+ [extracellular space] -> ADP [cytosol] + 2 Citrate [cytosol] + Fe3+ [cytosol] + H+ [cytosol] + Phosphate [cytosol]
   Genes: WP_016838494.1 and WP_016838495.1 and WP_016838496.1

17. Formate transport in via proton symport
   Formate [extracellular space] + H+ [extracellular space] -> Formate [cytosol] + H+ [cytosol]
   Genes: WP_016838473.1

18. D-fructose transport via PEP:Pyr PTS
   Phosphoenolpyruvate [cytosol] + D-Fructose [extracellular space] -> D-Fructose 1-phosphate [cytosol] + Pyruvate [cytosol]

19. Galactitol transport via PEP:Pyr PTS
   Phosphoenolpyruvate [cytosol] + Galactitol [extracellular space] -> Galactitol 1-phosphate [cytosol] + Pyruvate [cytosol]

20. D-galacturonate transport via proton symport, reversible
   D-Galacturonate [extracellular space] + H+ [extracellular space] <-> D-Galacturonate [cytosol] + H+ [cytosol]
   Genes: WP_016838137.1

21. D-glucuronate transport via proton symport, reversible
   D-Glucuronate [extracellular space] + H+ [extracellular space] <-> D-Glucuronate [cytosol] + H+ [cytosol]
   Genes: WP_016838137.1

22. L-glutamate transport via ABC system, EC 3.6.3.21
   ATP [cytosol] + H2O [cytosol] + L-Glutamate [extracellular space] -> ADP [cytosol] + L-Glutamate [cytosol] + H+ [cytosol] + Phosphate [cytosol]
   Genes: WP_016838687.1 and WP_016838688.1

23. L glutamate transport via proton symport  reversible
   L-Glutamate [extracellular space] + H+ [extracellular space] <-> L-Glutamate [cytosol] + H+ [cytosol]
   Genes: WP_016836749.1 or WP_016838187.1 or WP_016838191.1

24. Na+/glutamate symport
   L-Glutamate [extracellular space] + Sodium [extracellular space] -> L-Glutamate [cytosol] + Sodium [cytosol]
   Genes: WP_016836749.1 or WP_016837891.1

25. Glycine betaine transport via ABC system
   ATP [cytosol] + H2O [cytosol] + Glycine betaine [extracellular space] -> ADP [cytosol] + Glycine betaine [cytosol] + H+ [cytosol] + Phosphate [cytosol]
   Genes: (WP_016837219.1 and WP_016838371.1 and WP_016838372.1) or (WP_016838370.1 and WP_016838371.1 and WP_016838372.1)

26. Glycine betaine transport via proton symport, reversible
   Glycine betaine [extracellular space] + H+ [extracellular space] <-> Glycine betaine [cytosol] + H+ [cytosol]
   Genes: WP_016838890.1

27. Hexadecanoate transport via proton symport
   H+ [periplasm] + Hexadecanoate (n-C16:0) [periplasm] -> H+ [cytosol] + Hexadecanoate (n-C16:0) [cytosol]
   Genes: WP_016838364.1

28. L-isoleucine transport via ABC system
   ATP [cytosol] + H2O [cytosol] + L-Isoleucine [extracellular space] -> ADP [cytosol] + H+ [cytosol] + L-Isoleucine [cytosol] + Phosphate [cytosol]
   Genes: WP_016837804.1 and WP_016838510.1 and WP_016838511.1 and WP_016838512.1 and WP_016838513.1

29. L isoleucine reversible transport via proton symport
   H+ [extracellular space] + L-Isoleucine [extracellular space] <-> H+ [cytosol] + L-Isoleucine [cytosol]
   Genes: WP_016837962.1 or WP_016838625.1

30. Inosine transport in via proton symport
   H+ [extracellular space] + Inosine [extracellular space] -> H+ [cytosol] + Inosine [cytosol]

31. L-leucine transport via ABC system
   ATP [cytosol] + H2O [cytosol] + L-Leucine [extracellular space] -> ADP [cytosol] + H+ [cytosol] + L-Leucine [cytosol] + Phosphate [cytosol]
   Genes: WP_016837804.1 and WP_016838510.1 and WP_016838511.1 and WP_016838512.1 and WP_016838513.1

32. L leucine reversible transport via proton symport
   H+ [extracellular space] + L-Leucine [extracellular space] <-> H+ [cytosol] + L-Leucine [cytosol]
   Genes: WP_016837962.1 or WP_016838625.1

33. L lysine transport out via proton antiport reversible
   L-Lysine [cytosol] + H+ [extracellular space] -> H+ [cytosol] + L-Lysine [extracellular space]
   Genes: WP_016837400.1 or WP_016839496.1

34. MAN1P transport inout via proton symport
   H+ [extracellular space] + D-Mannose 1-phosphate [extracellular space] <-> H+ [cytosol] + D-Mannose 1-phosphate [cytosol]

35. L-methionine transport via ABC system
   ATP [cytosol] + H2O [cytosol] + L-Methionine [extracellular space] -> ADP [cytosol] + H+ [cytosol] + L-Methionine [cytosol] + Phosphate [cytosol]
   Genes: WP_016838663.1 and WP_016838664.1 and WP_016838665.1

36. L methionine S oxide transport via ABC system
   ATP [cytosol] + H2O [cytosol] + L Methionine S oxide [extracellular space] -> ADP [cytosol] + H+ [cytosol] + Phosphate [cytosol] + L Methionine S oxide [cytosol]
   Genes: WP_016838663.1 and WP_016838664.1 and WP_016838665.1

37. L methionine R oxide transport via ABC system
   ATP [cytosol] + H2O [cytosol] + L methionine R oxide [extracellular space] -> ADP [cytosol] + H+ [cytosol] + Phosphate [cytosol] + L methionine R oxide [cytosol]
   Genes: WP_016838663.1 and WP_016838664.1 and WP_016838665.1

38. Magnesium transport in/out via permease (no H+)
   Magnesium [extracellular space] -> Magnesium [cytosol]
   Genes: WP_016838240.1 or WP_016839054.1

39. Manganese transport via ABC system, EC 3.6.3.35
   ATP [cytosol] + H2O [cytosol] + Mn2+ [extracellular space] -> ADP [cytosol] + H+ [cytosol] + Mn2+ [cytosol] + Phosphate [cytosol]
   Genes: WP_016837035.1

40. Manganese transport in via proton symport
   H+ [extracellular space] + Mn2+ [extracellular space] -> H+ [cytosol] + Mn2+ [cytosol]
   Genes: WP_016837212.1

41. Methanesulfonate transport via ABC system
   ATP [cytosol] + H2O [cytosol] + Methanesulfonate [extracellular space] -> ADP [cytosol] + H+ [cytosol] + Methanesulfonate [cytosol] + Phosphate [cytosol]
   Genes: WP_016837548.1 and WP_016839012.1 and WP_026019118.1

42. Ammonia ireversible transport (periplasm)
   H+ [periplasm] + Ammonium [periplasm] -> H+ [cytosol] + Ammonium [cytosol]
   Genes: WP_016839420.1

43. Nitrate transport in via proton symport
   Nitrate [cytosol] + H+ [extracellular space] -> H+ [cytosol] + Nitrate [extracellular space]

44. O-antigen unit (O5) translocase
   H+ [periplasm] + Undecaprenyl diphosphate galactose-rhamnose-mannose-abequose-acetyl [cytosol] -> H+ [cytosol] + Undecaprenyl diphosphate galactose-rhamnose-mannose-abequose-acetyl [periplasm]

45. O-antigen unit (O5) translocase
   Undecaprenyl diphosphate galactose-rhamnose-mannose-abequose-acetyl [periplasm] -> Undecaprenyl diphosphate galactose-rhamnose-mannose-abequose-acetyl [extracellular space]

46. Phosphate transport via ABC system, EC 3.6.3.27
   ATP [cytosol] + H2O [cytosol] + Phosphate [extracellular space] -> ADP [cytosol] + H+ [cytosol] + 2 Phosphate [cytosol]
   Genes: WP_016839226.1 and WP_016839227.1 and WP_016839228.1 and WP_026019134.1

47. Phosphate transport in/out via three Na+ symporter
   3 Sodium [extracellular space] + Phosphate [extracellular space] -> 3 Sodium [cytosol] + Phosphate [cytosol]
   Genes: WP_016839129.1

48. L-proline transport via ABC system
   ATP [cytosol] + H2O [cytosol] + L-Proline [extracellular space] -> ADP [cytosol] + H+ [cytosol] + Phosphate [cytosol] + L-Proline [cytosol]
   Genes: WP_016838370.1 and WP_016838371.1 and WP_016838372.1

49. Riboflavin transport in via proton symport
   H+ [extracellular space] + Riboflavin [extracellular space] -> H+ [cytosol] + Riboflavin [cytosol]
   Genes: WP_016836928.1

50. L serine reversible transport via proton symport
   H+ [extracellular space] + L-Serine [extracellular space] <-> H+ [cytosol] + L-Serine [cytosol]
   Genes: WP_016836890.1

51. Sulfate transport in via proton symport
   H+ [extracellular space] + Sulfate [extracellular space] -> H+ [cytosol] + Sulfate [cytosol]
   Genes: WP_016836904.1

52. Spermidine transport via ABC system, EC 3.6.3.31
   ATP [cytosol] + H2O [cytosol] + Spermidine [extracellular space] -> ADP [cytosol] + H+ [cytosol] + Phosphate [cytosol] + Spermidine [cytosol]
   Genes: WP_016838278.1 and WP_016838279.1 and WP_016838280.1 and WP_016838281.1

53. Sulfur diffusion
   Sulfur [extracellular space] <-> Sulfur [cytosol]
   Genes: none (spontaneous)

54. Taurine transport via ABC system, EC 3.6.3.36
   ATP [cytosol] + H2O [cytosol] + Taurine [extracellular space] -> ADP [cytosol] + H+ [cytosol] + Phosphate [cytosol] + Taurine [cytosol]
   Genes: WP_016837548.1 and WP_016839012.1 and WP_026019118.1

55. Trehalose transport via PEP:Pyr PTS, EC 2.7.1.69
   Phosphoenolpyruvate [cytosol] + Trehalose [extracellular space] -> Pyruvate [cytosol] + Alpha,alpha'-Trehalose 6-phosphate [cytosol]

56. L tryptophan reversible transport via proton symport
   H+ [extracellular space] + L-Tryptophan [extracellular space] <-> H+ [cytosol] + L-Tryptophan [cytosol]
   Genes: WP_016838146.1

57. Uracil transport in via proton symport
   H+ [extracellular space] + Uracil [extracellular space] -> H+ [cytosol] + Uracil [cytosol]
   Genes: WP_016837485.1 or WP_016837625.1 or WP_016838883.1

58. Urate permease
   H+ [extracellular space] + Urate [extracellular space] <-> H+ [cytosol] + Urate [cytosol]
   Genes: WP_016837603.1

59. L-valine transport via ABC system
   ATP [cytosol] + H2O [cytosol] + L-Valine [extracellular space] -> ADP [cytosol] + H+ [cytosol] + Phosphate [cytosol] + L-Valine [cytosol]
   Genes: WP_016837804.1 and WP_016838510.1 and WP_016838511.1 and WP_016838512.1 and WP_016838513.1

60. L valine reversible transport via proton symport
   H+ [extracellular space] + L-Valine [extracellular space] <-> H+ [cytosol] + L-Valine [cytosol]
   Genes: WP_016837962.1 or WP_016838625.1

61. Xanthine transport in via proton symport
   H+ [extracellular space] + Xanthine [extracellular space] -> H+ [cytosol] + Xanthine [cytosol]
   Genes: WP_016837603.1

62. D-ribose transport via ABC system, EC 3.6.3.17
   ATP [cytosol] + H2O [cytosol] + D-Ribose [extracellular space] -> ADP [cytosol] + H+ [cytosol] + Phosphate [cytosol] + D-Ribose [cytosol]
   Genes: WP_016839423.1 and WP_016839424.1 and WP_016839425.1 and WP_016839426.1

63. D ribose transport out via ABC system
   ATP [cytosol] + H2O [cytosol] + D-Ribose [cytosol] -> ADP [cytosol] + H+ [cytosol] + Phosphate [cytosol] + D-Ribose [extracellular space]
   Genes: WP_016839423.1 and WP_016839424.1 and WP_016839425.1 and WP_016839426.1

64. Zinc transport out via antiport
   Zinc [cytosol] + H+ [extracellular space] + Potassium [extracellular space] -> H+ [cytosol] + Potassium [cytosol] + Zinc [extracellular space]
   Genes: WP_016838937.1

65. Zinc transport via ABC system, EC 3.6.3.5
   ATP [cytosol] + H2O [cytosol] + Zinc [extracellular space] -> ADP [cytosol] + H+ [cytosol] + Phosphate [cytosol] + Zinc [cytosol]
   Genes: WP_016837035.1

Genes: WP_016837804.1, WP_016838510.1, WP_016838511.1, WP_016838512.1, WP_016838513.1, WP_016836749.1, WP_016839088.1, WP_016837892.1, WP_016838937.1, WP_016837776.1, WP_016837777.1, WP_016837778.1, WP_016839396.1, WP_016839397.1, WP_016839398.1, WP_016838807.1, WP_016838808.1, WP_016837350.1, WP_016836890.1, WP_016837045.1, WP_016837968.1, WP_016837969.1, WP_016837970.1, WP_016837971.1, WP_016838494.1, WP_016838495.1, WP_016838496.1, WP_016838473.1, WP_016838137.1, WP_016838687.1, WP_016838688.1, WP_016838187.1, WP_016838191.1, WP_016837891.1, WP_016837219.1, WP_016838371.1, WP_016838372.1, WP_016838370.1, WP_016838890.1, WP_016838364.1, WP_016837962.1, WP_016838625.1, WP_016837400.1, WP_016839496.1, WP_016838663.1, WP_016838664.1, WP_016838665.1, WP_016838240.1, WP_016839054.1, WP_016837035.1, WP_016837212.1, WP_016837548.1, WP_016839012.1, WP_026019118.1, WP_016839420.1, WP_016839226.1, WP_016839227.1, WP_016839228.1, WP_026019134.1, WP_016839129.1, WP_016839423.1, WP_016839424.1, WP_016839425.1, WP_016839426.1, WP_016836928.1, WP_016836904.1, WP_016838278.1, WP_016838279.1, WP_016838280.1, WP_016838281.1, WP_016838146.1, WP_016837485.1, WP_016837625.1, WP_016838883.1, WP_016837603.1